Metabolic pathways - Turicibacter sp. H121 (part 2 of 4)
KEGG pathway tur01100
Organism: Turicibacter sp. H121 (Prokaryotes > Bacteria > other Bacillota > Turicibacter)
Genes are placed on KEGG's reference pathway by orthology. The organism may not use every step.

[Lysine biosynthesis, acetyl-DAP pathway, aspartate => lysine (module M00525, partly present)]
1) L-Aspartate <=> 4-Phospho-L-aspartate. ATP + L-Aspartate <=> ADP + 4-Phospho-L-aspartate (R00480, EC 2.7.2.4). Catalysed by aspartate kinase: AT726_00295, AT726_08315.
2) 4-Phospho-L-aspartate <=> L-Aspartate 4-semialdehyde. L-Aspartate 4-semialdehyde + Orthophosphate + NADP+ <=> 4-Phospho-L-aspartate + NADPH + H+ (R02291, EC 1.2.1.11). Catalysed by aspartate-semialdehyde dehydrogenase: AT726_00300, AT726_08325.
3) L-Aspartate 4-semialdehyde <=> (2S,4S)-4-Hydroxy-2,3,4,5-tetrahydrodipicolinate. L-Aspartate 4-semialdehyde + Pyruvate <=> (2S,4S)-4-Hydroxy-2,3,4,5-tetrahydrodipicolinate + H2O (R10147, EC 4.3.3.7). Catalysed by 4-hydroxy-tetrahydrodipicolinate synthase: AT726_00290, AT726_08330.
4) (2S,4S)-4-Hydroxy-2,3,4,5-tetrahydrodipicolinate <=> 2,3,4,5-Tetrahydrodipicolinate. 2,3,4,5-Tetrahydrodipicolinate + NAD+ + H2O <=> (2S,4S)-4-Hydroxy-2,3,4,5-tetrahydrodipicolinate + NADH + H+ (R04198, EC 1.17.1.8). Catalysed by 4-hydroxy-tetrahydrodipicolinate reductase: AT726_08335, AT726_09575. Alternatively: 2,3,4,5-Tetrahydrodipicolinate + NADP+ + H2O <=> (2S,4S)-4-Hydroxy-2,3,4,5-tetrahydrodipicolinate + NADPH + H+ (R04199, EC 1.17.1.8). Catalysed by 4-hydroxy-tetrahydrodipicolinate reductase: AT726_08335, AT726_09575.
5) 2,3,4,5-Tetrahydrodipicolinate <=> N-Acetyl-L-2-amino-6-oxopimelate. 2,3,4,5-Tetrahydrodipicolinate + Acetyl-CoA + H2O <=> N-Acetyl-L-2-amino-6-oxopimelate + CoA (R04364, EC 2.3.1.89). Catalysed by tetrahydrodipicolinate N-acetyltransferase: AT726_08340.
6) N-Acetyl-L-2-amino-6-oxopimelate <=> N6-Acetyl-LL-2,6-diaminoheptanedioate. N6-Acetyl-LL-2,6-diaminoheptanedioate + 2-Oxoglutarate <=> N-Acetyl-L-2-amino-6-oxopimelate + L-Glutamate (R04467, EC 2.6.1.-). Catalysed by aminotransferase: AT726_07530.
7) N6-Acetyl-LL-2,6-diaminoheptanedioate <=> LL-2,6-Diaminoheptanedioate. Reaction R02733. No gene is listed for this step.
8) LL-2,6-Diaminoheptanedioate <=> meso-2,6-Diaminoheptanedioate (R02735, EC 5.1.1.7). Catalysed by diaminopimelate epimerase: AT726_02940, AT726_08345.
9) meso-2,6-Diaminoheptanedioate <=> L-Lysine. meso-2,6-Diaminoheptanedioate <=> L-Lysine + CO2 (R00451, EC 4.1.1.20). Catalysed by diaminopimelate decarboxylase: AT726_08310.

[C5 isoprenoid biosynthesis, non-mevalonate pathway (module M00096, partly present)]
1) D-Glyceraldehyde 3-phosphate + Pyruvate <=> 1-Deoxy-D-xylulose 5-phosphate. Pyruvate + D-Glyceraldehyde 3-phosphate <=> 1-Deoxy-D-xylulose 5-phosphate + CO2 (R05636, EC 2.2.1.7). Catalysed by 1-deoxy-D-xylulose-5-phosphate synthase: AT726_11550.
2) 1-Deoxy-D-xylulose 5-phosphate <=> 2-C-Methyl-D-erythritol 4-phosphate. 2-C-Methyl-D-erythritol 4-phosphate + NADP+ <=> 1-Deoxy-D-xylulose 5-phosphate + NADPH + H+ (R05688, EC 1.1.1.267). Catalysed by 1-deoxy-D-xylulose-5-phosphate reductoisomerase: AT726_00860.
3) 2-C-Methyl-D-erythritol 4-phosphate <=> 4-(Cytidine 5'-diphospho)-2-C-methyl-D-erythritol. 2-C-Methyl-D-erythritol 4-phosphate + CTP <=> 4-(Cytidine 5'-diphospho)-2-C-methyl-D-erythritol + Diphosphate (R05633, EC 2.7.7.60). Catalysed by 2-C-methyl-D-erythritol 4-phosphate cytidylyltransferase: AT726_06525.
4) 4-(Cytidine 5'-diphospho)-2-C-methyl-D-erythritol <=> 2-Phospho-4-(cytidine 5'-diphospho)-2-C-methyl-D-erythritol. 4-(Cytidine 5'-diphospho)-2-C-methyl-D-erythritol + ATP <=> 2-Phospho-4-(cytidine 5'-diphospho)-2-C-methyl-D-erythritol + ADP (R05634, EC 2.7.1.148). Catalysed by 4-diphosphocytidyl-2-C-methyl-D-erythritol kinase: ipk (AT726_05585).
5) 2-Phospho-4-(cytidine 5'-diphospho)-2-C-methyl-D-erythritol <=> 2-C-Methyl-D-erythritol 2,4-cyclodiphosphate. 2-Phospho-4-(cytidine 5'-diphospho)-2-C-methyl-D-erythritol <=> 2-C-Methyl-D-erythritol 2,4-cyclodiphosphate + CMP (R05637, EC 4.6.1.12). Catalysed by 2-C-methyl-D-erythritol 2,4-cyclodiphosphate synthase: AT726_06550.
6) 2-C-Methyl-D-erythritol 2,4-cyclodiphosphate <=> 1-Hydroxy-2-methyl-2-butenyl 4-diphosphate. 2-C-Methyl-D-erythritol 2,4-cyclodiphosphate + 2 Reduced ferredoxin <=> 1-Hydroxy-2-methyl-2-butenyl 4-diphosphate + H2O + 2 Oxidized ferredoxin (R08689, EC 1.17.7.1). Catalysed by (E)-4-hydroxy-3-methylbut-2-enyl-diphosphate synthase: AT726_10555. Alternatively: 1-Hydroxy-2-methyl-2-butenyl 4-diphosphate + H2O + Oxidized flavodoxin <=> 2-C-Methyl-D-erythritol 2,4-cyclodiphosphate + Reduced flavodoxin (R10859, EC 1.17.7.3). Catalysed by (E)-4-hydroxy-3-methylbut-2-enyl-diphosphate synthase: AT726_10555.
7) 1-Hydroxy-2-methyl-2-butenyl 4-diphosphate <=> Isopentenyl diphosphate. 1-Hydroxy-2-methyl-2-butenyl 4-diphosphate + 2 Reduced ferredoxin + 2 H+ <=> Isopentenyl diphosphate + 2 Oxidized ferredoxin + H2O (R05884, EC 1.17.7.4). Catalysed by 4-hydroxy-3-methylbut-2-en-1-yl diphosphate reductase: AT726_10515.
8) Isopentenyl diphosphate <=> Dimethylallyl diphosphate. Reaction R01123. No gene is listed for this step.

[Siroheme biosynthesis, glutamyl-tRNA => siroheme (module M00846, partly present)]
1) L-Glutamyl-tRNA(Glu) <=> (S)-4-Amino-5-oxopentanoate. L-Glutamyl-tRNA(Glu) + NADPH + H+ <=> (S)-4-Amino-5-oxopentanoate + tRNA(Glu) + NADP+ (R04109, EC 1.2.1.70). Catalysed by glutamyl-tRNA reductase: AT726_10150.
2) (S)-4-Amino-5-oxopentanoate <=> 5-Aminolevulinate. 5-Aminolevulinate <=> (S)-4-Amino-5-oxopentanoate (R02272, EC 5.4.3.8). Catalysed by glutamate-1-semialdehyde 2,1-aminomutase: AT726_10155.
3) 5-Aminolevulinate <=> Porphobilinogen. 2 5-Aminolevulinate <=> Porphobilinogen + 2 H2O (R00036, EC 4.2.1.24). Catalysed by porphobilinogen synthase: AT726_10180.
4) Porphobilinogen <=> Hydroxymethylbilane. 4 Porphobilinogen + H2O <=> Hydroxymethylbilane + 4 Ammonia (R00084, EC 2.5.1.61). Catalysed by hydroxymethylbilane synthase: AT726_10170.
5) Hydroxymethylbilane <=> Uroporphyrinogen III. Hydroxymethylbilane <=> Uroporphyrinogen III + H2O (R03165, EC 4.2.1.75). Catalysed by uroporphyrinogen III methyltransferase / synthase: AT726_10175.
6) Uroporphyrinogen III <=> Precorrin 2. 2 S-Adenosyl-L-methionine + Uroporphyrinogen III <=> 2 S-Adenosyl-L-homocysteine + Precorrin 2 (R03194, EC 2.1.1.107). Catalysed by uroporphyrinogen III methyltransferase / synthase: AT726_10175.
7) Precorrin 2 <=> Sirohydrochlorin. Precorrin 2 + NAD+ <=> Sirohydrochlorin + NADH + H+ (R03947, EC 1.3.1.76). Catalysed by precorrin-2 dehydrogenase: AT726_10185.
8) Sirohydrochlorin <=> Siroheme. Reaction R02864. No gene is listed for this step.

[Shikimate pathway, phosphoenolpyruvate + erythrose-4P => chorismate (module M00022, partly present)]
1) Phosphoenolpyruvate + D-Erythrose 4-phosphate <=> 2-Dehydro-3-deoxy-D-arabino-heptonate 7-phosphate. Phosphoenolpyruvate + D-Erythrose 4-phosphate + H2O <=> 2-Dehydro-3-deoxy-D-arabino-heptonate 7-phosphate + Orthophosphate (R01826, EC 2.5.1.54). Catalysed by 3-deoxy-7-phosphoheptulonate synthase / chorismate mutase: AT726_09805.
2) 2-Dehydro-3-deoxy-D-arabino-heptonate 7-phosphate <=> 3-Dehydroquinate. 2-Dehydro-3-deoxy-D-arabino-heptonate 7-phosphate <=> 3-Dehydroquinate + Orthophosphate (R03083, EC 4.2.3.4). Catalysed by 3-dehydroquinate synthase: AT726_09540.
3) 3-Dehydroquinate <=> 3-Dehydroshikimate. 3-Dehydroquinate <=> 3-Dehydroshikimate + H2O (R03084, EC 4.2.1.10). Catalysed by 3-dehydroquinate dehydratase II: AT726_09265.
4) 3-Dehydroshikimate <=> Shikimate. Reaction R02413. No gene is listed for this step.
5) Shikimate <=> Shikimate 3-phosphate. ATP + Shikimate <=> ADP + Shikimate 3-phosphate (R02412, EC 2.7.1.71). Catalysed by shikimate kinase: AT726_10590.
6) Shikimate 3-phosphate <=> 5-O-(1-Carboxyvinyl)-3-phosphoshikimate. Phosphoenolpyruvate + Shikimate 3-phosphate <=> Orthophosphate + 5-O-(1-Carboxyvinyl)-3-phosphoshikimate (R03460, EC 2.5.1.19). Catalysed by 3-phosphoshikimate 1-carboxyvinyltransferase: AT726_09545.
7) 5-O-(1-Carboxyvinyl)-3-phosphoshikimate <=> Chorismate. 5-O-(1-Carboxyvinyl)-3-phosphoshikimate <=> Chorismate + Orthophosphate (R01714, EC 4.2.3.5). Catalysed by chorismate synthase: AT726_09535.

[De novo pyrimidine biosynthesis, glutamine (+ PRPP) => UMP (module M00051, partly present)]
1) L-Glutamine <=> Carbamoyl phosphate. 2 ATP + L-Glutamine + HCO3- + H2O <=> 2 ADP + Orthophosphate + L-Glutamate + Carbamoyl phosphate (R00575, EC 6.3.5.5). Catalysed by carbamoyl-phosphate synthase large subunit: AT726_05005; carbamoyl-phosphate synthase small subunit: AT726_05010.
2) Carbamoyl phosphate <=> N-Carbamoyl-L-aspartate. Carbamoyl phosphate + L-Aspartate <=> Orthophosphate + N-Carbamoyl-L-aspartate (R01397, EC 2.1.3.2). Catalysed by aspartate carbamoyltransferase catalytic subunit: AT726_05020.
3) N-Carbamoyl-L-aspartate <=> (S)-Dihydroorotate. (S)-Dihydroorotate + H2O <=> N-Carbamoyl-L-aspartate (R01993, EC 3.5.2.3). Catalysed by dihydroorotase: AT726_05015.
4) (S)-Dihydroorotate <=> Orotate. (S)-Dihydroorotate + NAD+ <=> Orotate + H+ + NADH (R01869, EC 1.3.1.14). Catalysed by dihydroorotate dehydrogenase electron transfer subunit: AT726_05000; dihydroorotate dehydrogenase (NAD+) catalytic subunit: AT726_04995.
5) Orotate + 5-Phospho-alpha-D-ribose 1-diphosphate <=> Orotidine 5'-phosphate. Orotidine 5'-phosphate + Diphosphate <=> Orotate + 5-Phospho-alpha-D-ribose 1-diphosphate (R01870, EC 2.4.2.10). Catalysed by orotate phosphoribosyltransferase: AT726_04985.
6) Orotidine 5'-phosphate <=> UMP. Orotidine 5'-phosphate <=> UMP + CO2 (R00965, EC 4.1.1.23). Catalysed by orotidine-5'-phosphate decarboxylase: AT726_04990.

[Pimeloyl-ACP biosynthesis, BioC-BioH pathway, malonyl-ACP => pimeloyl-ACP (module M00572, partly present)]
1) Malonyl-[acyl-carrier protein] <=> Malonyl-[acp] methyl ester. Reaction R09543. No gene is listed for this step.
2) Malonyl-[acp] methyl ester <=> 3-Ketoglutaryl-[acp] methyl ester. Malonyl-[acp] methyl ester + Malonyl-[acyl-carrier protein] <=> 3-Ketoglutaryl-[acp] methyl ester + CO2 + Acyl-carrier protein (R10115, EC 2.3.1.179). Catalysed by 3-oxoacyl-[acyl-carrier-protein] synthase II: AT726_07345.
3) 3-Ketoglutaryl-[acp] methyl ester <=> 3-Hydroxyglutaryl-[acp] methyl ester. 3-Ketoglutaryl-[acp] methyl ester + NADPH + H+ <=> 3-Hydroxyglutaryl-[acp] methyl ester + NADP+ (R10116, EC 1.1.1.100). Catalysed by 3-oxoacyl-[acyl-carrier protein] reductase: AT726_02895, AT726_07340.
4) 3-Hydroxyglutaryl-[acp] methyl ester <=> Enoylglutaryl-[acp] methyl ester. 3-Hydroxyglutaryl-[acp] methyl ester <=> Enoylglutaryl-[acp] methyl ester + H2O (R10117, EC 4.2.1.59). Catalysed by 3-hydroxyacyl-[acyl-carrier-protein] dehydratase: AT726_07350.
5) Enoylglutaryl-[acp] methyl ester <=> Glutaryl-[acp] methyl ester. Reaction R10118. No gene is listed for this step.
6) Glutaryl-[acp] methyl ester <=> 3-Ketopimeloyl-[acp] methyl ester. Glutaryl-[acp] methyl ester + Malonyl-[acyl-carrier protein] <=> 3-Ketopimeloyl-[acp] methyl ester + CO2 + Acyl-carrier protein (R10119, EC 2.3.1.179). Catalysed by 3-oxoacyl-[acyl-carrier-protein] synthase II: AT726_07345.
7) 3-Ketopimeloyl-[acp] methyl ester <=> 3-Hydroxypimeloyl-[acp] methyl ester. 3-Ketopimeloyl-[acp] methyl ester + NADPH + H+ <=> 3-Hydroxypimeloyl-[acp] methyl ester + NADP+ (R10120, EC 1.1.1.100). Catalysed by 3-oxoacyl-[acyl-carrier protein] reductase: AT726_02895, AT726_07340.
8) 3-Hydroxypimeloyl-[acp] methyl ester <=> Enoylpimeloyl-[acp] methyl ester. 3-Hydroxypimeloyl-[acp] methyl ester <=> Enoylpimeloyl-[acp] methyl ester + H2O (R10121, EC 4.2.1.59). Catalysed by 3-hydroxyacyl-[acyl-carrier-protein] dehydratase: AT726_07350.
9) Enoylpimeloyl-[acp] methyl ester <=> Pimeloyl-[acyl-carrier protein] methyl ester. Reaction R10122. No gene is listed for this step.
10) Pimeloyl-[acyl-carrier protein] methyl ester <=> Pimeloyl-[acyl-carrier protein]. Reaction R09725. No gene is listed for this step.

[Guanine ribonucleotide biosynthesis, IMP => GDP,GTP (module M00050, partly present)]
1) IMP <=> Xanthosine 5'-phosphate. IMP + NAD+ + H2O <=> Xanthosine 5'-phosphate + NADH + H+ (R01130, EC 1.1.1.205). Catalysed by IMP dehydrogenase: AT726_05550.
2) Xanthosine 5'-phosphate <=> GMP. ATP + Xanthosine 5'-phosphate + Ammonia <=> AMP + Diphosphate + GMP (R01230, EC 6.3.5.2). Catalysed by GMP synthase (glutamine-hydrolysing): AT726_05090. Alternatively: ATP + Xanthosine 5'-phosphate + L-Glutamine + H2O <=> AMP + Diphosphate + GMP + L-Glutamate (R01231, EC 6.3.5.2). Catalysed by GMP synthase (glutamine-hydrolysing): AT726_05090.
3) GMP <=> GDP. ATP + GMP <=> ADP + GDP (R00332, EC 2.7.4.8). Catalysed by guanylate kinase: AT726_01560.
4) GDP <=> GTP. Reaction R00330. No gene is listed for this step.

[Deoxyribonucleotide biosynthesis, ADP/GDP/CDP/UDP => dATP/dGTP/dCTP/dUTP (module M00053, partly present)]
1) ADP <=> dADP. dADP + Thioredoxin disulfide + H2O <=> Thioredoxin + ADP (R02017, EC 1.17.4.1). Catalysed by ribonucleoside-diphosphate reductase alpha chain: AT726_00915; ribonucleoside-diphosphate reductase beta chain: AT726_00910.
2) dADP <=> dATP. Reaction R01137. No gene is listed for this step.
3) New starting compound: GDP <=> dGDP. dGDP + Thioredoxin disulfide + H2O <=> GDP + Thioredoxin (R02019, EC 1.17.4.1). Catalysed by ribonucleoside-diphosphate reductase alpha chain: AT726_00915; ribonucleoside-diphosphate reductase beta chain: AT726_00910.
4) dGDP <=> dGTP. Reaction R01857. No gene is listed for this step.
5) New starting compound: CDP <=> dCDP. dCDP + Thioredoxin disulfide + H2O <=> Thioredoxin + CDP (R02024, EC 1.17.4.1). Catalysed by ribonucleoside-diphosphate reductase alpha chain: AT726_00915; ribonucleoside-diphosphate reductase beta chain: AT726_00910.
6) dCDP <=> dCTP. Reaction R02326. No gene is listed for this step.
7) New starting compound: UDP <=> dUDP. dUDP + Thioredoxin disulfide + H2O <=> Thioredoxin + UDP (R02018, EC 1.17.4.1). Catalysed by ribonucleoside-diphosphate reductase alpha chain: AT726_00915; ribonucleoside-diphosphate reductase beta chain: AT726_00910.
8) dUDP <=> dUTP. Reaction R02331. No gene is listed for this step.

[Adenine ribonucleotide degradation, AMP => Urate (module M00958, partly present)]
1) AMP <=> IMP. Reaction R00181. No gene is listed for this step.
2) IMP <=> Inosine. IMP + H2O <=> Inosine + Orthophosphate (R01126, EC 3.1.3.5). Catalysed by 5'-nucleotidase: AT726_02085, AT726_02090; 5'/3'-nucleotidase: AT726_07825.
3) From the substrate of step 1: AMP <=> Adenosine. AMP + H2O <=> Adenosine + Orthophosphate (R00183, EC 3.1.3.5). Catalysed by 5'-nucleotidase: AT726_02085, AT726_02090; 5'/3'-nucleotidase: AT726_07825.
4) Adenosine <=> Inosine. Adenosine + H2O <=> Inosine + Ammonia (R01560, EC 3.5.4.4). Catalysed by purine-nucleoside/S-methyl-5'-thioadenosine phosphorylase / adenosine deaminase: AT726_10020.
5) Inosine <=> Hypoxanthine. Inosine + Orthophosphate <=> Hypoxanthine + alpha-D-Ribose 1-phosphate (R01863, EC 2.4.2.1). Catalysed by purine-nucleoside phosphorylase: AT726_01805; purine-nucleoside/S-methyl-5'-thioadenosine phosphorylase / adenosine deaminase: AT726_10020.
6) Hypoxanthine <=> Xanthine. Reaction R01768 or R01769. No gene is listed for this step.
7) Xanthine <=> Urate. Reaction R02103 or R02107. No gene is listed for this step.

[C10-C20 isoprenoid biosynthesis, bacteria (module M00364, partly present)]
1) Dimethylallyl diphosphate + Isopentenyl diphosphate <=> Geranyl diphosphate. Dimethylallyl diphosphate + Isopentenyl diphosphate <=> Diphosphate + Geranyl diphosphate (R01658, EC 2.5.1.1). Catalysed by geranylgeranyl diphosphate synthase, type II: AT726_11545.
2) Geranyl diphosphate + Isopentenyl diphosphate <=> trans,trans-Farnesyl diphosphate. Geranyl diphosphate + Isopentenyl diphosphate <=> Diphosphate + trans,trans-Farnesyl diphosphate (R02003, EC 2.5.1.10). Catalysed by geranylgeranyl diphosphate synthase, type II: AT726_11545.
3) trans,trans-Farnesyl diphosphate + Isopentenyl diphosphate <=> Geranylgeranyl diphosphate. trans,trans-Farnesyl diphosphate + Isopentenyl diphosphate <=> Diphosphate + Geranylgeranyl diphosphate (R02061, EC 2.5.1.29). Catalysed by geranylgeranyl diphosphate synthase, type II: AT726_11545.

[Adenine ribonucleotide biosynthesis, IMP => ADP,ATP (module M00049, partly present)]
1) IMP <=> N6-(1,2-Dicarboxyethyl)-AMP. GTP + IMP + L-Aspartate <=> GDP + Orthophosphate + N6-(1,2-Dicarboxyethyl)-AMP (R01135, EC 6.3.4.4). Catalysed by adenylosuccinate synthase: AT726_06355.
2) N6-(1,2-Dicarboxyethyl)-AMP <=> AMP. N6-(1,2-Dicarboxyethyl)-AMP <=> Fumarate + AMP (R01083, EC 4.3.2.2). Catalysed by adenylosuccinate lyase: AT726_06385.
3) AMP <=> ADP. ATP + AMP <=> 2 ADP (R00127, EC 2.7.4.3). Catalysed by adenylate kinase: AT726_06770.
4) ADP <=> ATP. Reaction R00331. No gene is listed for this step.

[Pyrimidine ribonucleotide biosynthesis, UMP => UDP/UTP,CDP/CTP (module M00052, partly present)]
1) UMP <=> UDP. ATP + UMP <=> ADP + UDP (R00158, EC 2.7.4.22). Catalysed by uridylate kinase: pyrH (AT726_00890).
2) UDP <=> UTP. Reaction R00156. No gene is listed for this step.
3) UTP <=> CTP. ATP + UTP + Ammonia <=> ADP + Orthophosphate + CTP (R00571, EC 6.3.4.2). Catalysed by CTP synthase: AT726_06340. Alternatively: ATP + UTP + L-Glutamine + H2O <=> ADP + Orthophosphate + CTP + L-Glutamate (R00573, EC 6.3.4.2). Catalysed by CTP synthase: AT726_06340.
4) CTP <=> CDP. Reaction R00570. No gene is listed for this step.

[Cysteine biosynthesis, methionine => cysteine (module M00609, partly present)]
1) L-Methionine <=> S-Adenosyl-L-methionine. Orthophosphate + Diphosphate + S-Adenosyl-L-methionine <=> ATP + L-Methionine + H2O (R00177, EC 2.5.1.6). Catalysed by S-adenosylmethionine synthetase: AT726_07585.
2) S-Adenosyl-L-methionine <=> S-Adenosyl-L-homocysteine. Reaction R10404. No gene is listed for this step.
3) S-Adenosyl-L-homocysteine <=> S-Ribosyl-L-homocysteine. S-Adenosyl-L-homocysteine + H2O <=> S-Ribosyl-L-homocysteine + Adenine (R00194, EC 3.2.2.9). Catalysed by adenosylhomocysteine nucleosidase: AT726_00185.
4) S-Ribosyl-L-homocysteine <=> L-Homocysteine. S-Ribosyl-L-homocysteine <=> (S)-4,5-Dihydroxypentane-2,3-dione + L-Homocysteine (R01291, EC 4.4.1.21). Catalysed by S-ribosylhomocysteine lyase: AT726_04160.
5) L-Homocysteine <=> L-Cystathionine. Reaction R10305. No gene is listed for this step.
6) L-Cystathionine <=> L-Cysteine. Reaction R01001. No gene is listed for this step.

[Guanine ribonucleotide degradation, GMP => Urate (module M00959, partly present)]
1) GMP <=> Guanosine. GMP + H2O <=> Guanosine + Orthophosphate (R01227, EC 3.1.3.5). Catalysed by 5'-nucleotidase: AT726_02085, AT726_02090; 5'/3'-nucleotidase: AT726_07825.
2) Guanosine <=> Guanine. Guanosine + Orthophosphate <=> Guanine + alpha-D-Ribose 1-phosphate (R02147, EC 2.4.2.1). Catalysed by purine-nucleoside phosphorylase: AT726_01805; purine-nucleoside/S-methyl-5'-thioadenosine phosphorylase / adenosine deaminase: AT726_10020.
3) Guanine <=> Xanthine. Guanine + H2O <=> Xanthine + Ammonia (R01676, EC 3.5.4.3). Catalysed by guanine deaminase: AT726_08045.
4) Xanthine <=> Urate. Reaction R02103 or R02107. No gene is listed for this step.

[Glycogen degradation, glycogen => glucose-6P (module M00855, partly present)]
1) Starch <=> D-Glucose 1-phosphate. Starch + Orthophosphate <=> Amylose + D-Glucose 1-phosphate (R02111, EC 2.4.1.1). Catalysed by glycogen phosphorylase: AT726_09155; pullulanase: AT726_06210, AT726_09460, AT726_12390.
2) D-Glucose 1-phosphate <=> D-Glucose 6-phosphate (R08639, EC 5.4.2.2). Catalysed by phosphoglucomutase: AT726_08790.

[CMP-Neu5Ac biosynthesis, bacteria, UDP-GlcNAc => CMP-Neu5Ac (module M00922, partly present)]
1) UDP-N-acetyl-alpha-D-glucosamine <=> N-Acetyl-D-mannosamine. UDP-N-acetyl-alpha-D-glucosamine + H2O <=> N-Acetyl-D-mannosamine + UDP (R00414, EC 3.2.1.183). Catalysed by UDP-N-acetylglucosamine 2-epimerase (hydrolysing): AT726_03455.
2) N-Acetyl-D-mannosamine <=> N-Acetylneuraminate. N-Acetylneuraminate + Orthophosphate <=> N-Acetyl-D-mannosamine + Phosphoenolpyruvate + H2O (R01804, EC 2.5.1.56). Catalysed by N-acetylneuraminate synthase: AT726_03460.
3) N-Acetylneuraminate <=> CMP-N-acetylneuraminate. Reaction R01117. No gene is listed for this step.

[Further reactions]
- Fumarate <=> (S)-Malate. (S)-Malate <=> Fumarate + H2O (R01082, EC 4.2.1.2). Catalysed by fumarate hydratase subunit alpha: AT726_04950; fumarate hydratase subunit beta: AT726_04955.
- Acetaldehyde <=> Acetyl-CoA. Acetaldehyde + CoA + NAD+ <=> Acetyl-CoA + NADH + H+ (R00228, EC 1.2.1.10). Catalysed by acetaldehyde dehydrogenase / alcohol dehydrogenase: AT726_05085, AT726_09875.
- Acetyl-CoA <=> Pyruvate. 2 Reduced ferredoxin + Acetyl-CoA + CO2 + 2 H+ <=> 2 Oxidized ferredoxin + Pyruvate + CoA (R01196, EC 1.2.7.1). Catalysed by pyruvate-ferredoxin/flavodoxin oxidoreductase: AT726_09510.
- Acetyl-CoA <=> Pyruvate. Pyruvate + CoA + Oxidized flavodoxin <=> Acetyl-CoA + CO2 + Reduced flavodoxin (R10866, EC 1.2.8.1). Catalysed by pyruvate-ferredoxin/flavodoxin oxidoreductase: AT726_09510.
- 2-Oxoglutarate <=> L-Glutamate. L-Glutamate + NADP+ + H2O <=> 2-Oxoglutarate + Ammonia + NADPH + H+ (R00248, EC 1.4.1.13). Catalysed by glutamate synthase (NADPH) large chain: AT726_08565.
- 5'-Methylthioadenosine <=> 5-Methylthio-D-ribose. 5'-Methylthioadenosine + H2O <=> Adenine + 5-Methylthio-D-ribose (R01401, EC 3.2.2.9). Catalysed by adenosylhomocysteine nucleosidase: AT726_00185.
- 5'-Methylthioadenosine <=> S-Methyl-5-thio-D-ribose 1-phosphate. 5'-Methylthioadenosine + Orthophosphate <=> Adenine + S-Methyl-5-thio-D-ribose 1-phosphate (R01402, EC 2.4.2.28). Catalysed by purine-nucleoside/S-methyl-5'-thioadenosine phosphorylase / adenosine deaminase: AT726_10020.
- Sirohydrochlorin <=> Cobalt-sirohydrochlorin. Sirohydrochlorin + Cobalt ion <=> Cobalt-sirohydrochlorin + 2 H+ (R05807, EC 4.99.1.3). Catalysed by sirohydrochlorin cobaltochelatase: AT726_10165.
- 2,3-Dimethyl-5-phytylquinol <=> gamma-Tocopherol (R07502, EC 5.5.1.24). Catalysed by tocopherol cyclase: AT726_05395.
- 2-Methyl-6-phytylquinol <=> delta-Tocopherol (R07503, EC 5.5.1.24). Catalysed by tocopherol cyclase: AT726_05395.
- 6-Geranylgeranyl-2,3-dimethylbenzene-1,4-diol <=> gamma-Tocotrienol. gamma-Tocotrienol <=> 6-Geranylgeranyl-2,3-dimethylbenzene-1,4-diol (R10624, EC 5.5.1.24). Catalysed by tocopherol cyclase: AT726_05395.
- 6-Geranylgeranyl-2-methylbenzene-1,4-diol <=> delta-Tocotrienol. delta-Tocotrienol <=> 6-Geranylgeranyl-2-methylbenzene-1,4-diol (R10623, EC 5.5.1.24). Catalysed by tocopherol cyclase: AT726_05395.
- 15-cis-Phytoene <=> all-trans-Phytofluene. 15-cis-Phytoene + Acceptor <=> all-trans-Phytofluene + Reduced acceptor (R09692, EC 1.3.99.28, 1.3.99.29, 1.3.99.31). Catalysed by phytoene desaturase: AT726_07760.
- all-trans-Phytofluene <=> all-trans-zeta-Carotene. all-trans-Phytofluene + Acceptor <=> all-trans-zeta-Carotene + Reduced acceptor (R04787, EC 1.3.99.28, 1.3.99.29, 1.3.99.31). Catalysed by phytoene desaturase: AT726_07760.
- all-trans-zeta-Carotene <=> all-trans-Neurosporene. all-trans-zeta-Carotene + Reduced acceptor + Oxygen <=> all-trans-Neurosporene + 2 H2O + Acceptor (R04798, EC 1.3.99.26, 1.3.99.28, 1.3.99.31). Catalysed by phytoene desaturase: AT726_07760.
- all-trans-Neurosporene <=> Lycopene. all-trans-Neurosporene + Reduced acceptor + Oxygen <=> Lycopene + Acceptor + 2 H2O (R04800, EC 1.3.99.26, 1.3.99.31). Catalysed by phytoene desaturase: AT726_07760.
- trans-Anhydromevalonate 5-phosphate <=> Isopentenyl phosphate. trans-Anhydromevalonate 5-phosphate <=> Isopentenyl phosphate + CO2 (R12895, EC 4.1.1.126). Catalysed by flavin prenyltransferase: AT726_04920.
- 3-Methyl-2-oxobutanoic acid <=> L-Valine. L-Valine + 2-Oxoglutarate <=> 3-Methyl-2-oxobutanoic acid + L-Glutamate (R01214, EC 2.6.1.42). Catalysed by branched-chain amino acid aminotransferase: AT726_09000.
- (S)-3-Methyl-2-oxopentanoic acid <=> L-Isoleucine. L-Isoleucine + 2-Oxoglutarate <=> (S)-3-Methyl-2-oxopentanoic acid + L-Glutamate (R02199, EC 2.6.1.42). Catalysed by branched-chain amino acid aminotransferase: AT726_09000.
- L-Histidinol phosphate <=> L-Histidinol. L-Histidinol phosphate + H2O <=> L-Histidinol + Orthophosphate (R03013, EC 3.1.3.15). Catalysed by histidinol-phosphatase (PHP family): AT726_00345, AT726_07360.
- D-Glycerate <=> 2-Phospho-D-glycerate. D-Glycerate + ATP <=> 2-Phospho-D-glycerate + ADP (R08572, EC 2.7.1.165). Catalysed by glycerate 2-kinase: AT726_10340.
- alpha-D-Glucose 6-phosphate <=> beta-D-Glucose 6-phosphate (R02739, EC 5.3.1.9). Catalysed by glucose-6-phosphate isomerase: AT726_02905.
- L-Glutamate <=> L-Glutamyl-tRNA(Glu). tRNA(Glu) + L-Glutamate + ATP <=> L-Glutamyl-tRNA(Glu) + Diphosphate + AMP (R05578, EC 6.1.1.24). Catalysed by nondiscriminating glutamyl-tRNA synthetase: AT726_06555.
- Glyoxylate + L-Glutamate <=> 2-Oxoglutarate + Glycine. Glycine + 2-Oxoglutarate <=> Glyoxylate + L-Glutamate (R00372, EC 2.6.1.44). Catalysed by alanine-glyoxylate transaminase / (R)-3-amino-2-methylpropionate-pyruvate transaminase: AT726_02030.
- Glyoxylate <=> Glycine. L-Alanine + Glyoxylate <=> Pyruvate + Glycine (R00369, EC 2.6.1.44). Catalysed by alanine-glyoxylate transaminase / (R)-3-amino-2-methylpropionate-pyruvate transaminase: AT726_02030.
- Uridine <=> alpha-D-Ribose 1-phosphate. Uridine + Orthophosphate <=> Uracil + alpha-D-Ribose 1-phosphate (R01876, EC 2.4.2.2). Catalysed by pyrimidine-nucleoside phosphorylase: deoA (AT726_01750).
- 5-Amino-6-(5'-phospho-D-ribitylamino)uracil <=> 5-Amino-6-(1-D-ribitylamino)uracil. 5-Amino-6-(5'-phospho-D-ribitylamino)uracil + H2O <=> 5-Amino-6-(1-D-ribitylamino)uracil + Orthophosphate (R07280, EC 3.1.3.104). Catalysed by 5-amino-6-(5-phospho-D-ribitylamino)uracil phosphatase: AT726_03085.
- Riboflavin <=> FMN. ATP + Riboflavin <=> ADP + FMN (R00549, EC 2.7.1.26). Catalysed by riboflavin kinase / FMN adenylyltransferase: AT726_00330.
- FMN <=> FAD. ATP + FMN <=> Diphosphate + FAD (R00161, EC 2.7.7.2). Catalysed by riboflavin kinase / FMN adenylyltransferase: AT726_00330.
- Adenylyl-[sulfur-carrier protein] <=> Thiocarboxy-[sulfur-carrier protein]. [Enzyme]-S-sulfanylcysteine + Adenylyl-[sulfur-carrier protein] + Reduced acceptor <=> AMP + Thiocarboxy-[sulfur-carrier protein] + [Enzyme]-cysteine + Acceptor (R07461, EC 2.8.1.4). Catalysed by tRNA uracil 4-sulfurtransferase: AT726_09865.
- 1,4-Dihydroxy-2-naphthoate + all-trans-Polyprenyl diphosphate <=> Demethylmenaquinol. all-trans-Polyprenyl diphosphate + 1,4-Dihydroxy-2-naphthoate <=> Demethylmenaquinol + Diphosphate + CO2 (R10757, EC 2.5.1.74). Catalysed by 1,4-dihydroxy-2-naphthoate polyprenyltransferase: AT726_05330.
- 4-Hydroxybenzoate + all-trans-Polyprenyl diphosphate <=> 4-Hydroxy-3-polyprenylbenzoate. all-trans-Polyprenyl diphosphate + 4-Hydroxybenzoate <=> 4-Hydroxy-3-polyprenylbenzoate + Diphosphate (R05000, EC 2.5.1.39). Catalysed by 4-hydroxybenzoate polyprenyltransferase: AT726_04925.
- 4-Hydroxy-3-polyprenylbenzoate <=> 2-Polyprenylphenol. 2-Polyprenylphenol + CO2 <=> 4-Hydroxy-3-polyprenylbenzoate (R04985, EC 4.1.1.98). Catalysed by 4-hydroxy-3-polyprenylbenzoate decarboxylase: AT726_04930; flavin prenyltransferase: AT726_04920.
- UDP-glucose <=> UDP-glucuronate. UDP-glucose + H2O + 2 NAD+ <=> UDP-glucuronate + 2 NADH + 2 H+ (R00286, EC 1.1.1.22). Catalysed by UDPglucose 6-dehydrogenase: AT726_03390.
- L-Homoserine <=> O-Phospho-L-homoserine. ATP + L-Homoserine <=> ADP + O-Phospho-L-homoserine (R01771, EC 2.7.1.39). Catalysed by homoserine kinase type II: AT726_10205.
- Nicotinate D-ribonucleotide <=> Deamino-NAD+. ATP + Nicotinate D-ribonucleotide <=> Diphosphate + Deamino-NAD+ (R03005, EC 2.7.7.18). Catalysed by nicotinate-nucleotide adenylyltransferase: AT726_00180.
- Deamino-NAD+ <=> NAD+. ATP + Deamino-NAD+ + L-Glutamine + H2O <=> AMP + Diphosphate + NAD+ + L-Glutamate (R00257, EC 6.3.5.1). Catalysed by NAD+ synthase (glutamine-hydrolysing): AT726_00175.
- L-Leucine <=> 4-Methyl-2-oxopentanoate. L-Leucine + 2-Oxoglutarate <=> 4-Methyl-2-oxopentanoate + L-Glutamate (R01090, EC 2.6.1.42). Catalysed by branched-chain amino acid aminotransferase: AT726_09000.
- Anthraniloyl-CoA <=> 2-Methylquinolin-4-ol. Anthraniloyl-CoA + 2 Malonyl-CoA <=> 2-Methylquinolin-4-ol + 3 CO2 + 3 CoA (R12049, EC 2.3.1.-). Catalysed by acyl carrier protein: AT726_07015.
- 2-Dehydro-3-deoxy-6-phospho-D-gluconate <=> D-Glyceraldehyde 3-phosphate + Pyruvate (R05605, EC 4.1.2.14). Catalysed by 2-dehydro-3-deoxyphosphogluconate aldolase / (4S)-4-hydroxy-2-oxoglutarate aldolase: AT726_00010.
- D-Glyceraldehyde 3-phosphate <=> 3-Phospho-D-glycerate. D-Glyceraldehyde 3-phosphate + NADP+ + H2O <=> 3-Phospho-D-glycerate + NADPH + H+ (R01058, EC 1.2.1.9). Catalysed by glyceraldehyde-3-phosphate dehydrogenase (NADP+): AT726_03705.
